One subsystem of 141 (SBRG/bigg_models), a genome-scale metabolic model of an organism or community that the file does not name: 14 reactions and 21 genes.

1. Fumarate reductase, EC 1.3.99.1
   Fumarate + 2-Demethylmenaquinol 8 -> 2-Demethylmenaquinone 8 + Succinate  (cytosol)
   Genes: ECOK1_4665 and ECOK1_4666 and ECOK1_4667 and ECOK1_4668

2. Succinyl-CoA synthetase (ADP-forming), EC 6.2.1.5
   Succinate + CoA + ATP <-> Phosphate + ADP + Succinyl-CoA  (cytosol)
   Genes: ECOK1_0727 and ECOK1_0728

3. Fumarase, EC 4.2.1.2
   Fumarate + H2O <-> L-Malate  (cytosol)
   Genes: ECOK1_1730 or ECOK1_1730 or ECOK1_1728

4. Malate dehydrogenase, EC 1.1.1.299, 1.1.1.37
   L-Malate + NAD+ <-> NADH + Oxaloacetate + H+  (cytosol)
   Genes: ECOK1_3649

5. Citrate synthase, EC 2.3.3.1, 2.3.3.16, 2.3.3.3
   Oxaloacetate + Acetyl-CoA + H2O -> Citrate + CoA + H+  (cytosol)
   Genes: ECOK1_0720

6. Aconitase (half-reaction A, Citrate hydro-lyase), EC 4.2.1.3
   Citrate <-> cis-Aconitate + H2O  (cytosol)
   Genes: ECOK1_0120 or ECOK1_1491

7. Aconitase (half-reaction B, Isocitrate hydro-lyase), EC 4.2.1.3
   cis-Aconitate + H2O <-> Isocitrate  (cytosol)
   Genes: ECOK1_0120 or ECOK1_1491

8. Isocitrate dehydrogenase (NADP), EC 1.1.1.42
   NADP+ + Isocitrate <-> NADPH + CO2 + 2-Oxoglutarate  (cytosol)
   Genes: ECOK1_1245

9. 2-Oxogluterate dehydrogenase, EC 1.2.1.52, 1.2.4.2, 1.8.1.4
   NAD+ + 2-Oxoglutarate + CoA -> NADH + CO2 + Succinyl-CoA  (cytosol)
   Genes: ECOK1_0118 and ECOK1_0725 and ECOK1_0726

10. Citrate lyase, EC 4.1.3.6
   Citrate -> Acetate + Oxaloacetate  (cytosol)
   Genes: (ECOK1_0626 and ECOK1_0627 and ECOK1_0628) and ECOK1_0625

11. Malate oxidase, EC 1.1.5.4
   L-Malate + O2 <-> Oxaloacetate + Hydrogen peroxide  (cytosol)

12. Malate dehydrogenase (ubiquinone 8 as acceptor)
   Ubiquinone-8 + L-Malate -> Oxaloacetate + Ubiquinol-8  (cytosol)
   Genes: ECOK1_2445

13. Malate dehydrogenase (menaquinone 8 as acceptor)
   Menaquinone 8 + L-Malate -> Oxaloacetate + Menaquinol 8  (cytosol)
   Genes: ECOK1_2445

14. Fumarate reductase
   Menaquinol 8 + Fumarate -> Menaquinone 8 + Succinate  (cytosol)
   Genes: ECOK1_4665 and ECOK1_4666 and ECOK1_4667 and ECOK1_4668

Subsystem: Citric Acid Cycle